One subsystem of m9-EX_glc__D_e:10.0-deletion_crpContext_Model (extrevaro/e-merlin), a genome-scale metabolic model of Escherichia coli str. K-12 substr. MG1655: 54 reactions and 44 genes.
The model file names no subsystems; reactions are grouped by the subsystem or pathway that their identifiers have in BiGG, VMH, KEGG or MetaCyc, so a group may be only a fragment of its pathway.

reaction | equation | compartment | EC | gene rule | PMID
Core oligosaccharide lipid A diphosphate transport via ABC system (periplasm to extracellular) | ATP C10H12N5O13P3 [cytosol] + H2O [cytosol] + Core oligosaccharide lipid A diphosphate [periplasm] => ADP C10H12N5O10P2 [cytosol] + H+ [cytosol] + Phosphate [cytosol] + Core oligosaccharide lipid A diphosphate [extracellular space] | several | - | lptC [b3199] and lptA [b3200] and lptB [b3201] and lptF [b4261] and lptG [b4262] | -
Endotoxin Synthesis (myristoyl transferase) | Myristoyl-ACP (n-C14:0ACP) + KDO(2)-lipid IV(A) with palmitoleoyl => Acyl carrier protein + Cold adapted KDO(2)-lipid (A) | cytosol | - | lpxM [b1855] | -
UDP-N-acetylglucosamine acyltransferase | (R)-3-Hydroxytetradecanoyl-[acyl-carrier protein] + UDP-N-acetyl-D-glucosamine <=> Acyl carrier protein + UDP-3-O-(3-hydroxytetradecanoyl)-N-acetylglucosamine | cytosol | 2.3.1.129 | lpxA [b0181] and acpP [b1094] | -
UDP-3-O-acetylglucosamine deacetylase | H2O + UDP-3-O-(3-hydroxytetradecanoyl)-N-acetylglucosamine => Acetate + UDP-3-O-(3-hydroxytetradecanoyl)-D-glucosamine | cytosol | 3.5.1.108 | lpxC [b0096] | -
UDP-3-O-(3-hydroxymyristoyl)glucosamine acyltransferase | (R)-3-Hydroxytetradecanoyl-[acyl-carrier protein] + UDP-3-O-(3-hydroxytetradecanoyl)-D-glucosamine => Acyl carrier protein + H+ + UDP-2,3-bis(3-hydroxytetradecanoyl)glucosamine | cytosol | 2.3.1.191 | lpxD [b0179] | -
Lipid A disaccaride synthase | 2,3-Bis(3-hydroxytetradecanoyl)-beta-D-glucosaminyl 1-phosphate + UDP-2,3-bis(3-hydroxytetradecanoyl)glucosamine => Lipid A Disaccharide + H+ + UDP C9H11N2O12P2 | cytosol | 2.4.1.182 | lpxB [b0182] | -
Tetraacyldisaccharide 4'kinase | ATP C10H12N5O13P3 + Lipid A Disaccharide => ADP C10H12N5O10P2 + 2,3,2'3'-Tetrakis(beta-hydroxymyristoyl)-D-glucosaminyl-1,6-beta-D-glucosamine 1,4'-bisphosphate + H+ | cytosol | 2.7.1.130 | lpxK [b0915] | -
3-deoxy-D-manno-octulosonic acid transferase | CMP-3-deoxy-D-manno-octulosonate + 2,3,2'3'-Tetrakis(beta-hydroxymyristoyl)-D-glucosaminyl-1,6-beta-D-glucosamine 1,4'-bisphosphate => CMP C9H12N3O8P + H+ + KDO-lipid IV(A) | cytosol | 2.4.99.12 | waaA [b3633] | -
3-deoxy-D-manno-octulosonic acid transferase | CMP-3-deoxy-D-manno-octulosonate + KDO-lipid IV(A) => CMP C9H12N3O8P + H+ + KDO(2)-lipid IV(A) | cytosol | 2.4.99.13 | waaA [b3633] | -
Endotoxin Synthesis (lauroyl transferase) | Dodecanoyl-ACP (n-C12:0ACP) + KDO(2)-lipid IV(A) => Acyl carrier protein + KDO(2)-lipid IV(A) with laurate | cytosol | 2.3.1.241 | lpxL [b1054] | -
Endotoxin Synthesis (myristoyl transferase) | Myristoyl-ACP (n-C14:0ACP) + KDO(2)-lipid IV(A) with laurate => Acyl carrier protein + KDO(2)-lipid (A) | cytosol | 2.3.1.243 | lpxM [b1855] | -
Heptosyltransferase I (LPS core synthesis) | ADP-L-glycero-D-manno-heptose + KDO(2)-lipid (A) => ADP C10H12N5O10P2 + H+ + Heptosyl-kdo2-lipidA | cytosol | 2.4 | waaC [b3621] | -
Heptosyltransferase II (LPS core synthesis) | ADP-L-glycero-D-manno-heptose + Heptosyl-kdo2-lipidA => ADP C10H12N5O10P2 + H+ + Heptosyl-heptosyl-kdo2-lipidA | cytosol | 2 | waaF [b3620] | -
LPS heptose kinase I (LPS core synthesis) | ATP C10H12N5O13P3 + Heptosyl-heptosyl-kdo2-lipidA => ADP C10H12N5O10P2 + H+ + Phospho-heptosyl-heptosyl-kdo2-lipidA | cytosol | - | waaP [b3630] | -
Heptosyltransferase III (LPS core synthesis) | ADP-L-glycero-D-manno-heptose + Phospho-heptosyl-heptosyl-kdo2-lipidA => ADP C10H12N5O10P2 + H+ + Heptosyl-phospho-heptosyl-heptosyl-kdo2-lipidA | cytosol | - | waaQ [b3632] | -
LPS heptose kinase II (LPS core synthesis) | ATP C10H12N5O13P3 + Heptosyl-phospho-heptosyl-heptosyl-kdo2-lipidA => ADP C10H12N5O10P2 + H+ + Phospho-heptosyl-phospho-heptosyl-heptosyl-kdo2-lipidA | cytosol | - | waaY [b3625] | -
3-deoxy-D-manno-octulosonic acid transferase III (LPS core biosynthesis) | CMP-3-deoxy-D-manno-octulosonate + Phospho-heptosyl-phospho-heptosyl-heptosyl-kdo2-lipidA => CMP C9H12N3O8P + H+ + Kdo-phospho-heptosyl-phospho-heptosyl-heptosyl-kdo2-lipidA | cytosol | - | waaZ [b3624] | -
Rhamnosyltransferase I (LPS core biosynthesis) | DTDP-L-rhamnose + Kdo-phospho-heptosyl-phospho-heptosyl-heptosyl-kdo2-lipidA => DTDP C10H13N2O11P2 + H+ + Inner core oligosaccharide lipid A (E coli) | cytosol | - | waaS [b3629] | -
Glucosyltransferase I (LPS core synthesis) | Inner core oligosaccharide lipid A (E coli) + UDPglucose => Glucosyl-inner core oligosaccharide lipid A + H+ + UDP C9H11N2O12P2 | cytosol | - | waaG [b3631] | -
Galactosyltransferase I (LPS core synthesis) | Glucosyl-inner core oligosaccharide lipid A + UDPglucose => Galactosyl-glucosyl-inner core oligosaccharide lipid A + H+ + UDP C9H11N2O12P2 | cytosol | - | waaB [b3628] | -
Glucosyltransferase II (LPS core synthesis) | Galactosyl-glucosyl-inner core oligosaccharide lipid A + UDPglucose => Glucosyl-galactosyl-glucosyl-inner core oligosaccharide lipid A + H+ + UDP C9H11N2O12P2 | cytosol | - | waaO [b3627] | -
Glucosyltransferase III (LPS core synthesis) | Glucosyl-galactosyl-glucosyl-inner core oligosaccharide lipid A + UDPglucose => Glucosyl-glucosyl-galactosyl-glucosyl-inner core oligosaccharide lipid A + H+ + UDP C9H11N2O12P2 | cytosol | - | waaJ [b3626] | -
Heptosyltransferase IV (LPS core synthesis) | ADP-L-glycero-D-manno-heptose + Glucosyl-glucosyl-galactosyl-glucosyl-inner core oligosaccharide lipid A => ADP C10H12N5O10P2 + Core oligosaccharide lipid A + H+ | cytosol | 2.4.1.56 | waaU [b3623] | -
Core oligosaccharide lipid A transport via ABC system (periplasm) | ATP C10H12N5O13P3 [cytosol] + Core oligosaccharide lipid A [cytosol] + H2O [cytosol] => ADP C10H12N5O10P2 [cytosol] + H+ [cytosol] + Phosphate [cytosol] + Core oligosaccharide lipid A [periplasm] | several | - | msbA [b0914] | -
Core oligosaccharide lipid A transport via ABC system (periplasm to extracellular) | ATP C10H12N5O13P3 [cytosol] + H2O [cytosol] + Core oligosaccharide lipid A [periplasm] => ADP C10H12N5O10P2 [cytosol] + H+ [cytosol] + Phosphate [cytosol] + Core oligosaccharide lipid A [extracellular space] | several | - | lptC [b3199] and lptA [b3200] and lptB [b3201] and lptF [b4261] and lptG [b4262] | -
Core oligosaccharide lipid A:hexadecanoate transferase (n-C16:0) (extracellular membrane) | Core oligosaccharide lipid A + H+ + Hexadecanoate (n-C16:0) => H2O + Hepta-acylated core oligosaccharide lipid A (E. coli) | extracellular space | - | pagP [b0622] | -
4-amino-4-deoxy-L-arabinotransferase (LPS lipid A modification, periplasmic face of membrane)) | Core oligosaccharide lipid A + Undecaprenyl phosphate-4-amino-4-deoxy-L-arabinose => 4-Amino-4-deoxy-L-arabinose modified core oligosaccharide lipid A + Undecaprenyl phosphate | periplasm | - | arnT [b2257] | -
Arabinose modified core oligosaccharide lipid A transport via ABC system (periplasm to extracellular) | ATP C10H12N5O13P3 [cytosol] + H2O [cytosol] + 4-Amino-4-deoxy-L-arabinose modified core oligosaccharide lipid A [periplasm] => ADP C10H12N5O10P2 [cytosol] + H+ [cytosol] + Phosphate [cytosol] + 4-Amino-4-deoxy-L-arabinose modified core oligosaccharide lipid A [extracellular space] | several | - | lptC [b3199] and lptA [b3200] and lptB [b3201] and lptF [b4261] and lptG [b4262] | -
Lipid A transport via ABC system (periplasm) | ATP C10H12N5O13P3 [cytosol] + KDO(2)-lipid (A) [cytosol] + H2O [cytosol] => ADP C10H12N5O10P2 [cytosol] + H+ [cytosol] + Phosphate [cytosol] + KDO(2)-lipid (A) [periplasm] | several | - | msbA [b0914] | -
Lipid A transport via ABC system (periplasm to extracellular) | ATP C10H12N5O13P3 [cytosol] + H2O [cytosol] + KDO(2)-lipid (A) [periplasm] => ADP C10H12N5O10P2 [cytosol] + H+ [cytosol] + Phosphate [cytosol] + KDO(2)-lipid (A) [extracellular space] | several | - | lptC [b3199] and lptA [b3200] and lptB [b3201] and lptF [b4261] and lptG [b4262] | -
Lipid A:hexadecanoate transferase (n-C16:0) (extracellular membrane) | H+ + Hexadecanoate (n-C16:0) + KDO(2)-lipid (A) => H2O + Hepta-acylated KDO(2)-lipid (A) | extracellular space | - | pagP [b0622] | -
Phosphoethanolamine transferase (c-C16:1) | KDO(2)-lipid (A) + Phosphatidylethanolamine (dihexadec-9enoyl, n-C16:1) => 1,2-Diacyl-sn-glycerol (dihexadec-9-enoyl, n-C16:1) + Phosphoethanolamine KDO(2)-lipid (A) | periplasm | - | eptB [b3546] | -
Phosphoethanolamine lipid A transport via ABC system (periplasm to extracellular) | ATP C10H12N5O13P3 [cytosol] + H2O [cytosol] + Phosphoethanolamine KDO(2)-lipid (A) [periplasm] => ADP C10H12N5O10P2 [cytosol] + H+ [cytosol] + Phosphate [cytosol] + Phosphoethanolamine KDO(2)-lipid (A) [extracellular space] | several | - | lptC [b3199] and lptA [b3200] and lptB [b3201] and lptF [b4261] and lptG [b4262] | -
Phosphoethanolamine transferase (c-C16:1) | KDO(2)-lipid (A) + Phosphatidylethanolamine (dioctadec-11-enoyl, n-C18:1) => 1,2-Diacyl-sn-glycerol (dioctadec-11-enoyl, n-C18:1) + Phosphoethanolamine KDO(2)-lipid (A) | periplasm | - | eptB [b3546] | -
UDP-sugar hydrolase | H2O + UDP-2,3-bis(3-hydroxytetradecanoyl)glucosamine => 2,3-Bis(3-hydroxytetradecanoyl)-beta-D-glucosaminyl 1-phosphate + 2 H+ + UMP C9H11N2O9P | cytosol | 3.6.1.54 | lpxH [b0524] | -
Lipid (cold) A transport via ABC system (periplasm) | ATP C10H12N5O13P3 [cytosol] + Cold adapted KDO(2)-lipid (A) [cytosol] + H2O [cytosol] => ADP C10H12N5O10P2 [cytosol] + H+ [cytosol] + Phosphate [cytosol] + Cold adapted KDO(2)-lipid (A) [periplasm] | several | - | msbA [b0914] | -
Cold lipid A transport via ABC system (periplasm to extracellular) | ATP C10H12N5O13P3 [cytosol] + H2O [cytosol] + Cold adapted KDO(2)-lipid (A) [periplasm] => ADP C10H12N5O10P2 [cytosol] + H+ [cytosol] + Phosphate [cytosol] + Cold adapted KDO(2)-lipid (A) [extracellular space] | several | - | lptC [b3199] and lptA [b3200] and lptB [b3201] and lptF [b4261] and lptG [b4262] | -
Enterobacterial common antigen (x4) core oligosaccharide lipid A transport via ABC system (periplasm to extracellular) | ATP C10H12N5O13P3 [cytosol] + H2O [cytosol] + (enterobacterial common antigen)x4 core oligosaccharide lipid A [periplasm] => ADP C10H12N5O10P2 [cytosol] + H+ [cytosol] + Phosphate [cytosol] + (enterobacterial common antigen)x4 core oligosaccharide lipid A [extracellular space] | several | - | lptC [b3199] and lptA [b3200] and lptB [b3201] and lptF [b4261] and lptG [b4262] | -
Enterobacterial common antigen transferase (flippase, cytoplasm to periplasm) | Undecaprenyl-diphospho N-acetylglucosamine-N-acetylmannosaminuronate-N-acetamido-4,6-dideoxy-D-galactose [cytosol] => Undecaprenyl-diphospho N-acetylglucosamine-N-acetylmannosaminuronate-N-acetamido-4,6-dideoxy-D-galactose [periplasm] | several | - | wzxE [b3792] | -
KDO(2)-lipid IV A transport via ABC system (periplasm to extracellular) | ATP C10H12N5O13P3 [cytosol] + H2O [cytosol] + KDO(2)-lipid IV(A) [periplasm] => ADP C10H12N5O10P2 [cytosol] + H+ [cytosol] + Phosphate [cytosol] + KDO(2)-lipid IV(A) [extracellular space] | several | - | lptC [b3199] and lptA [b3200] and lptB [b3201] and lptF [b4261] and lptG [b4262] | -
3-deoxy -D-manno-octulosonic -acid 8-phosphate synthase | D-Arabinose 5-phosphate + H2O + Phosphoenolpyruvate => Phosphate + 3-Deoxy-D-manno-octulosonate 8-phosphate | cytosol | 2.5.1.55 | kdsA [b1215] | -
3-deoxy-manno-octulosonate-8-phosphatase | H2O + 3-Deoxy-D-manno-octulosonate 8-phosphate => Phosphate + 3-Deoxy-D-manno-2-octulosonate | cytosol | 3.1.3.45 | kdsC [b3198] | -
3-deoxy-manno-octulosonate cytidylyltransferase | CTP C9H12N3O14P3 + 3-Deoxy-D-manno-2-octulosonate => CMP-3-deoxy-D-manno-octulosonate + Diphosphate | cytosol | 2.7.7.38 | kdsB [b0918] | -
O16 antigen (x4) core oligosaccharide lipid A transport via ABC system (periplasm to extracellular) | ATP C10H12N5O13P3 [cytosol] + H2O [cytosol] + (O16 antigen)x4 core oligosaccharide lipid A [periplasm] => ADP C10H12N5O10P2 [cytosol] + H+ [cytosol] + Phosphate [cytosol] + (O16 antigen)x4 core oligosaccharide lipid A [extracellular space] | several | - | lptC [b3199] and lptA [b3200] and lptB [b3201] and lptF [b4261] and lptG [b4262] | -
Sedoheptulose 7-phosphate isomerase | Sedoheptulose 7-phosphate => D-Glycero-D-manno-heptose 7-phosphate | cytosol | 5.3.1.28 | gmhA [b0222] | -
D-glycero-D-manno-heptose 7-phosphate kinase | ATP C10H12N5O13P3 + D-Glycero-D-manno-heptose 7-phosphate => ADP C10H12N5O10P2 + D-Glycero-D-manno-heptose 1,7-bisphosphate + H+ | cytosol | - | hldE [b3052] | -
D-glycero-D-manno-heptose 1,7-bisphosphate phosphatase | D-Glycero-D-manno-heptose 1,7-bisphosphate + H2O => D-Glycero-D-manno-heptose 1-phosphate + Phosphate | cytosol | - | gmhB [b0200] | -
D-glycero-D-manno-hepose 1-phosphate adenyltransferase | ATP C10H12N5O13P3 + D-Glycero-D-manno-heptose 1-phosphate + H+ => ADP-D-glycero-D-manno-heptose + Diphosphate | cytosol | 2.7.7.70 | hldE [b3052] | -
ADP-D-glycero-D-manno-heptose epimerase | ADP-D-glycero-D-manno-heptose => ADP-L-glycero-D-manno-heptose | cytosol | 5.1.3.20 | rfaD [b3619] | -
UDP-glucuronate C-4'' decarboxylase | NAD+ + UDP-D-glucuronate => CO2 + NADH + UDP-4-keto-pyranose | cytosol | 1.1.1.305 | arnA [b2255] | -
UDP-L-Ara4N formyltransferase | 10-Formyltetrahydrofolate + Uridine 5''-diphospho-{beta}-4-deoxy-4-amino-L-arabinose => H+ + 5,6,7,8-Tetrahydrofolate + Uridine 5''-diphospho-{beta}-4-deoxy-4-formamido-L-arabinose | cytosol | 2.1.2.13 | arnA [b2255] | -
Undecaprenyl phosphate-L-Ara4FN transferase | Undecaprenyl phosphate + Uridine 5''-diphospho-{beta}-4-deoxy-4-formamido-L-arabinose => Undecaprenyl phosphate-4-amino-4-formyl-L-arabinose + UDP C9H11N2O12P2 | cytosol | - | arnC [b2254] | -
Undecaprenyl phosphate-L-Ara4FN formylase | H2O + Undecaprenyl phosphate-4-amino-4-formyl-L-arabinose => Formate + Undecaprenyl phosphate-4-amino-4-deoxy-L-arabinose | cytosol | - | arnD [b2256] | -
Transport (cytoplasm to periplasm) | Undecaprenyl phosphate-4-amino-4-deoxy-L-arabinose [cytosol] => Undecaprenyl phosphate-4-amino-4-deoxy-L-arabinose [periplasm] | several | - | arnF [b2258] and arnE [b4544] | -

Genes: lptC, lptA, lptB, lptF, lptG, rfaD, msbA, lpxL, lpxM, wzxE, waaG, waaO, waaB, waaJ, hldE, waaP, gmhB, waaY, waaC, waaF, waaQ, waaU, kdsB, kdsC, kdsA, arnT, lpxB, pagP, waaA, waaZ, eptB, gmhA, lpxK, lpxD, lpxA, acpP, lpxH, waaS, arnA, lpxC, arnF, arnE, arnD, arnC

Subsystem: Lipopolysaccharide Biosynthesis / Recycling